CDP-6-deoxy-D-gulose biosynthesis in an organism or community that the file does not name
Subsystem of bsubtilis (hollowjellyfish0405/GEM-Analysis-gapseq-AlphaGEM-Zebrafish), a genome-scale metabolic model of an organism or community that the file does not name. It holds 6 reactions and 3 genes.

- Glucose-1-phosphate + CTP <=> PPi + CDP-glucose in the cytosol. CTP:alpha-D-glucose-1-phosphate cytidylyltransferase (EC 2.7.7.33), encoded by sp_O06486_O06486.
- Glucose-1-phosphate <=> D-glucose-6-phosphate in the cytosol. alpha-D-Glucose 1-phosphate 1,6-phosphomutase (EC 5.4.2.2, 2.7.5.1), encoded by sp_P18159_P18159.
- Ribose 1-phosphate <=> ribose-5-phosphate in the cytosol. D-Ribose 1,5-phosphomutase (EC 5.4.2.7, 2.7.5.6), encoded by sp_P18159_P18159 or sp_P46353_P46353.
- alpha-D-Hexose 1-phosphate <=> alpha-D-Hexose 6-phosphate in the cytosol. alpha-D-Hexose 1-phosphate 1,6-phosphomutase (EC 5.4.2.2, 2.7.5.1), encoded by sp_P18159_P18159.
- Glucose-1-phosphate <=> beta-D-Glucose 6-phosphate in the cytosol. alpha-D-glucose 1,6-phosphomutase (EC 5.4.2.2, 2.7.5.1), encoded by sp_P18159_P18159.
- Ribose 1-phosphate <=> alpha-D-Ribose 5-phosphate in the cytosol. D-Ribose 1,5-phosphomutase (EC 5.4.2.7, 2.7.5.6), encoded by sp_P18159_P18159 or sp_P46353_P46353.